De Novo Triacylglycerol Biosynthesis TG(16:1(9Z)/20:3(5Z,8Z,11Z)/22:5(4Z,7Z,10Z,13Z,16Z)) (SMP0089714, PW090734)

Organism: Rattus norvegicus
Category: Metabolic
Propagated by homology from PW022271

Description:
A triglyceride (TG, triacylglycerol, TAG, or triacylglyceride) is an ester derived from glycerol and three fatty acids. Triglycerides are the main constituents of body fat in humans and other animals, as well as vegetable fat. They are also present in the blood to enable the bidirectional transference of adipose fat and blood glucose from the liver, and are a major component of human skin oils (Wikipedia). De novo biosynthesis of triglycerides is also known as the phosphatidic acid pathway, and it is mainly associated with the liver and adipose tissue. All membrane-localized enzymes are coloured dark green in the image. First, dihydroxyacetone phosphate (or glycerone phosphate) from glycolysis is used by the cytosolic enzyme glycerol-3-phosphate dehydrogenase [NAD(+)] to synthesize sn-glycerol 3-phosphate. Second, the mitochondrial outer membrane enzyme glycerol-3-phosphate acyltransferase esterifies an acyl-group to the sn-1 position of sn-glycerol 3-phosphate to form 1-acyl-sn-glycerol 3-phosphate (lysophosphatidic acid or LPA). The next three steps are localized to the endoplasmic reticulum membrane. The enzyme 1-acyl-sn-glycerol-3-phosphate acyltransferase converts LPA into phosphatidic acid (1,2-diacyl-sn-glycerol 3-phosphate) by esterifying an acyl-group to the sn-2 position of the glycerol backbone. Next, magnesium-dependent phosphatidate phosphatase catalyzes the conversion of phosphatidic acid into diacylglycerol. Last, the enzyme diacylglycerol O-acyltransferase synthesizes triacylglycerol from diacylglycerol and a fatty acyl-CoA.

Proteins:
Glycerol-3-phosphate dehydrogenase [NAD(+)] (Gpd1l, D3ZAP9); Glycerol-3-phosphate acyltransferase 2, mitochondrial (Gpat2, D3ZI76); 1-acylglycerol-3-phosphate O-acyltransferase 1; Lipin 2; Diacylglycerol O-acyltransferase 1 (Dgat1, Q9ERM3)

Metabolites:
Coenzyme A; DG(16:1(9Z)/20:3(5Z,8Z,11Z)/0:0); Dihydroxyacetone phosphate; Glycerol 3-phosphate; Hydrogen Ion; LPA(16:1(9Z)/0:0); Meadoyl-CoA; NAD; NADH; Osbondoyl-CoA; PA(16:1(9Z)/20:3(5Z,8Z,11Z)); Palmitoleyl-CoA; Phosphate; TG(16:1(9Z)/20:3(5Z,8Z,11Z)/22:5(4Z,7Z,10Z,13Z,16Z)); Water

Reactions and transport:
1. NADH + Dihydroxyacetone phosphate + Hydrogen Ion => NAD + Glycerol 3-phosphate; catalyst: Glycerol-3-phosphate dehydrogenase [NAD(+)], cytoplasmic (Gpd1l)
2. Palmitoleyl-CoA + Glycerol 3-phosphate => Coenzyme A + LPA(16:1(9Z)/0:0); catalyst: Glycerol-3-phosphate acyltransferase 2, mitochondrial (Gpat2)
3. Transport: LPA(16:1(9Z)/0:0) [Mitochondrial Outer Membrane] => LPA(16:1(9Z)/0:0) [Endoplasmic Reticulum Membrane]
4. LPA(16:1(9Z)/0:0) + Meadoyl-CoA => Coenzyme A + PA(16:1(9Z)/20:3(5Z,8Z,11Z)); catalyst: 1-acylglycerol-3-phosphate O-acyltransferase 1
5. Water + PA(16:1(9Z)/20:3(5Z,8Z,11Z)) => Phosphate + DG(16:1(9Z)/20:3(5Z,8Z,11Z)/0:0); catalyst: Lipin 2
6. Osbondoyl-CoA + DG(16:1(9Z)/20:3(5Z,8Z,11Z)/0:0) => Coenzyme A + TG(16:1(9Z)/20:3(5Z,8Z,11Z)/22:5(4Z,7Z,10Z,13Z,16Z)); catalyst: Diacylglycerol O-acyltransferase (Dgat1)

Linked pathways:
Glycolysis via Dihydroxyacetone phosphate